Transport [c, lp] in Saccharomyces cerevisiae S288C
Subsystem of The Consensus Genome-Scale Metabolic Model of Yeast (hongzhonglu/digital_cell_course), a genome-scale metabolic model of Saccharomyces cerevisiae S288C. It holds 34 reactions.

1. ergosterol transport
   ergosterol [cytoplasm] <=> ergosterol [lipid particle]

2. H+ diffusion
   H+ [cytoplasm] <=> H+ [lipid particle]

3. coenzyme A: cytoplasm to LP
   coenzyme A [cytoplasm] <=> coenzyme A [lipid particle]
   Evidence: PMID 22672422
   Note: MetaNetX ID curated (PR #220)

4. hexadecanoate (n-C16:0) transport, cytoplasm-lipid particle
   palmitate [cytoplasm] <=> palmitate [lipid particle]

5. hexadecenoate (n-C16:1) transport, cytoplasm-lipid particle
   palmitoleate [cytoplasm] <=> palmitoleate [lipid particle]

6. octadecanoate (n-C18:0) transport, cytoplasm-lipid particle
   stearate [cytoplasm] <=> stearate [lipid particle]

7. octadecenoate (n-C18:1) transport, cytoplasm-lipid particle
   oleate [cytoplasm] <=> oleate [lipid particle]

8. lauroyl-CoA transport, cytoplasm-lipid particle
   lauroyl-CoA [cytoplasm] <=> lauroyl-CoA [lipid particle]

9. myristoyl-CoA transport, cytoplasm-lipid particle
   myristoyl-CoA [cytoplasm] <=> myristoyl-CoA [lipid particle]

10. palmitoyl-CoA transport, cytoplasm-lipid particle
   palmitoyl-CoA [cytoplasm] <=> palmitoyl-CoA [lipid particle]

11. palmitoleoyl-CoA transport, cytoplasm-lipid particle
   palmitoleoyl-CoA(4-) [cytoplasm] <=> palmitoleoyl-CoA(4-) [lipid particle]

12. stearoyl-CoA transport, cytoplasm-lipid particle
   stearoyl-CoA [cytoplasm] <=> stearoyl-CoA [lipid particle]

13. oleoyl-CoA transport, cytoplasm-lipid particle
   oleoyl-CoA [cytoplasm] <=> oleoyl-CoA [lipid particle]

14. glycerol 3-phosphate transport, cytoplasm-lipid particle
   glycerol 3-phosphate [cytoplasm] <=> glycerol 3-phosphate [lipid particle]

15. dihydroxyacetone phosphate transport, cytoplasm-lipid particle
   dihydroxyacetone phosphate [cytoplasm] <=> dihydroxyacetone phosphate [lipid particle]

16. NADPH transport, cytoplasm-lipid particle
   NADPH [cytoplasm] <=> NADPH [lipid particle]

17. NADP(+) transport, cytoplasm-lipid particle
   NADP(+) [cytoplasm] <=> NADP(+) [lipid particle]

18. ATP transport, cytoplasm-lipid particle
   ATP [cytoplasm] <=> ATP [lipid particle]

19. AMP transport, cytoplasm-lipid particle
   AMP [cytoplasm] <=> AMP [lipid particle]

20. diphosphate transport, cytoplasm-lipid particle
   diphosphate [cytoplasm] <=> diphosphate [lipid particle]

21. diglyceride (1-16:0, 2-16:1) transport, cytoplasm-lipid particle
   diglyceride (1-16:0, 2-16:1) [cytoplasm] <=> diglyceride (1-16:0, 2-16:1) [lipid particle]

22. diglyceride (1-16:1, 2-16:1) transport, cytoplasm-lipid particle
   diglyceride (1-16:1, 2-16:1) [cytoplasm] <=> diglyceride (1-16:1, 2-16:1) [lipid particle]

23. diglyceride (1-18:0, 2-16:1) transport, cytoplasm-lipid particle
   diglyceride (1-18:0, 2-16:1) [cytoplasm] <=> diglyceride (1-18:0, 2-16:1) [lipid particle]

24. diglyceride (1-18:1, 2-16:1) transport, cytoplasm-lipid particle
   diglyceride (1-18:1, 2-16:1) [cytoplasm] <=> diglyceride (1-18:1, 2-16:1) [lipid particle]

25. diglyceride (1-16:0, 2-18:1) transport, cytoplasm-lipid particle
   diglyceride (1-16:0, 2-18:1) [cytoplasm] <=> diglyceride (1-16:0, 2-18:1) [lipid particle]

26. diglyceride (1-16:1, 2-18:1) transport, cytoplasm-lipid particle
   diglyceride (1-16:1, 2-18:1) [cytoplasm] <=> diglyceride (1-16:1, 2-18:1) [lipid particle]

27. diglyceride (1-18:0, 2-18:1) transport, cytoplasm-lipid particle
   diglyceride (1-18:0, 2-18:1) [cytoplasm] <=> diglyceride (1-18:0, 2-18:1) [lipid particle]

28. diglyceride (1-18:1, 2-18:1) transport, cytoplasm-lipid particle
   diglyceride (1-18:1, 2-18:1) [cytoplasm] <=> diglyceride (1-18:1, 2-18:1) [lipid particle]

29. H2O transport, cytoplasm-lipid particle
   H2O [cytoplasm] <=> H2O [lipid particle]

30. glycerol transport, lipid particle-cytoplasm
   glycerol [lipid particle] <=> glycerol [cytoplasm]

31. docosanoyl-CoA transport, lipid particle-cytoplasm
   docosanoyl-CoA [lipid particle] <=> docosanoyl-CoA [cytoplasm]

32. tetracosanoyl-CoA transport, lipid particle-cytoplasm
   tetracosanoyl-CoA [lipid particle] <=> tetracosanoyl-CoA [cytoplasm]

33. hexacosanoyl-CoA transport, lipid particle-cytoplasm
   hexacosanoyl-CoA [lipid particle] <=> hexacosanoyl-CoA [cytoplasm]

34. farnesyl diphosphate transport
   farnesyl diphosphate [cytoplasm] <=> farnesyl diphosphate [lipid particle]
   Note: added after Gapfilling (PR #185); seed:rxn13290; unknown transporter